Oscillatoria_sp__PCC_10802_net_KBase_model (jackmeersman/ComputationalBiologyResearch): Chlorocyclohexane and chlorobenzene degradation
Organism: Kamptonema formosum PCC 10802
3 reactions and 2 genes.
The model file names no subsystems; reactions are grouped by the subsystem or pathway that their identifiers have in BiGG, VMH, KEGG or MetaCyc, so a group may be only a fragment of its pathway.

reaction | equation | compartment | EC | gene rule | PMID
3-oxoadipate:NAD(P)+ oxidoreductase | 2 NADH + H+ + 2,5-Dichloro-4-oxohex-2-enedioate ⇌ 2 NAD + Cl- + 2-Chloro-3-oxoadipate | cytosol_0 | 1.3.1.32 | kb|g.30872.CDS.2743 | -
rxn06904 | NADH + 2-Chloromaleylacetate ⇌ NAD + Cl- + Maleylacetate | cytosol_0 | 1.3.1.32 | kb|g.30872.CDS.2743 | -
3-chlorocatechol:oxygen 1,2-oxidoreductase (decyclizing) | O2 + 3-Chlorocatechol ⇌ H+ + 3-Chloro-2-hydroxymuconic semialdehyde | cytosol_0 | 1.13.11.39 | kb|g.30872.CDS.7691 | -